YL27 (AGStecher/OMM12-Resource): pyruvate fermentation to isobutanol (engineered)
Organism: an organism or community that the file does not name
19 reactions and 3 genes.

reaction | equation | compartment | EC | gene rule | PMID
rxn00763_c0: Glycerol:NAD+ oxidoreductase | NAD + Glycerol <=> H+ + NADH + D-Glyceraldehyde | cytosol | 1.1.1.21, 1.1.1.139 | QQR09098_1 | -
rxn15466_c0: (R)-2,3-Dihydroxy-3-methylbutanoate:NADP+ oxidoreductase (isomerizing) | NADP + (2R)-2,3-dihydroxy-3-methylbutanoate <=> H+ + NADPH + (2S)-2-hydroxy-2-methyl-3-oxobutanoate | cytosol | 1.1.1.86, 1.1.1.89 | - | -
rxn15491_c0: (S)-2-Acetolactate pyruvate-lyase (carboxylating) | TPP + (2S)-2-hydroxy-2-methyl-3-oxobutanoate <=> Pyruvate + 2-Hydroxyethyl-ThPP | cytosol | 2.2.1.6, 4.1.3.18 | QQR10416_1 | -
rxn00003_c0: pyruvate:pyruvate acetaldehydetransferase (decarboxylating) | 2 Pyruvate + H+ => CO2 + ALCTT | cytosol | 2.2.1.6, 4.1.3.18 | QQR10416_1 | -
rxn02185_c0: 2-Acetolactate pyruvate-lyase (carboxylating) | ALCTT + TPP <=> Pyruvate + 2-Hydroxyethyl-ThPP | cytosol | 2.2.1.6, 4.1.3.18 | QQR10416_1 | -
rxn00011_c0: pyruvate:thiamin diphosphate acetaldehydetransferase (decarboxylating) | Pyruvate + H+ + TPP => CO2 + 2-Hydroxyethyl-ThPP | cytosol | 2.2.1.6, 4.1.3.18 | QQR10416_1 | -
rxn03194_c0: (S)-2-Aceto-2-hydroxybutanoate pyruvate-lyase (carboxylating) | 2-Hydroxyethyl-ThPP + 2-Oxobutyrate <=> TPP + 2-Aceto-2-hydroxybutanoate | cytosol | 2.2.1.6, 4.1.3.18 | QQR10416_1 | -
rxn03436_c0: (S)-2-Aceto-2-hydroxybutanoate:NADP+ oxidoreductase (isomerizing) | 2-Aceto-2-hydroxybutanoate <=> (R)-3-Hydroxy-3-methyl-2-oxopentanoate | cytosol | 1.1.1.86, 1.1.1.89 | - | -
rxn03435_c0: (R)-2,3-Dihydroxy-3-methylpentanoate:NADP+ oxidoreductase (isomerizing) | NADP + 2,3-Dihydroxy-3-methylvalerate <=> H+ + NADPH + (R)-3-Hydroxy-3-methyl-2-oxopentanoate | cytosol | 1.1.1.86, 1.1.1.89 | - | -
rxn08764_c0: ketol-acid reductoisomerase (2-Acetolactate) | H+ + NADPH + 2-Aceto-2-hydroxybutanoate <=> NADP + 2,3-Dihydroxy-3-methylvalerate | cytosol | 1.1.1.86, 1.1.1.89 | - | -
rxn03437_c0: (R)-2,3-Dihydroxy-3-methylpentanoate hydro-lyase | 2,3-Dihydroxy-3-methylvalerate => H2O + 3MOP | cytosol | 4.2.1.9 | QQR08151_1 | -
rxn09889_c0: dihydroxy-acid dehydratase (2,3-dihydroxy-3-methylpentanoate) | 2,3-Dihydroxy-3-methylvalerate => H2O + (R)-2-Oxo-3-methylpentanoate | cytosol | 4.2.1.9 | QQR08151_1 | -
rxn08043_c0: pyruvate:2-oxobutanoate acetaldehydetransferase (decarboxylating) | Pyruvate + H+ + 2-Oxobutyrate => CO2 + 2-Aceto-2-hydroxybutanoate | cytosol | 2.2.1.6, 4.1.3.18 | QQR10416_1 | -
rxn15021_c0: pyruvate:pyruvate acetaldehydetransferase (decarboxylating) | 2 Pyruvate + H+ => CO2 + (2S)-2-hydroxy-2-methyl-3-oxobutanoate | cytosol | 2.2.1.6, 4.1.3.18 | QQR10416_1 | -
rxn15511_c0: (S)-2-Acetolactate methylmutase | (2S)-2-hydroxy-2-methyl-3-oxobutanoate <=> 2-Oxo-3-hydroxyisovalerate | cytosol | 1.1.1.86, 1.1.1.89 | - | -
rxn03068_c0: (R)-2,3-Dihydroxy-3-methylbutanoate:NADP+ oxidoreductase (isomerizing) | NADP + 2,3-Dihydroxy-isovalerate <=> H+ + NADPH + 2-Oxo-3-hydroxyisovalerate | cytosol | 1.1.1.86, 1.1.1.89 | - | -
rxn02186_c0: 2,3-Dihydroxy-3-methylbutanoate:NADP+ oxidoreductase (isomerizing) | ALCTT + H+ + NADPH => NADP + 2,3-Dihydroxy-isovalerate | cytosol | 1.1.1.86, 1.1.1.89 | - | -
rxn00898_c0: 2,3-Dihydroxy-3-methylbutanoate hydro-lyase | 2,3-Dihydroxy-isovalerate => H2O + 3-Methyl-2-oxobutanoate | cytosol | 4.2.1.9 | QQR08151_1 | -
rxn15467_c0: (R)-2,3-Dihydroxy-3-methylbutanoate hydro-lyase | (2R)-2,3-dihydroxy-3-methylbutanoate => H2O + 3-Methyl-2-oxobutanoate | cytosol | 4.2.1.9 | QQR08151_1 | -

Genes: QQR10416_1, QQR09098_1, QQR08151_1